Complex Alcohol Metabolism in Komagataella pastoris
Subsystem of Pichia pastoris genome-scale metabolic model (EricAntonGarcia/AlgorithmsRPP), a genome-scale metabolic model of Komagataella pastoris. It holds 20 reactions and 8 genes.

- s-adenosyl-l-methionine + 3-carboxy-2-hydroxy-4-methylpentanoate => s-adenosyl-l-homocysteine + 3-isopropylmalate-methyl-ester in the cytosol. 3-Isopropylmalate 3-methyltransferase, encoded by PAS_chr3_0330.
- h+ + 3-methyl-2-oxobutanoate => CO2 + 2-methylpropanal in the cytosol. 3-Methyl-2-oxobutanoate decarboxylase (EC 4.1.1.72), encoded by PAS_chr3_0188.
- h+ + NADH + 2-methylpropanal => nad+ + isobutyl alcohol in the cytosol. aldehyde dehydrogenase (isobutyl alcohol, NAD) (EC 1.1.1.1), encoded by PAS_chr2-1_0472 or PAS_chr3_1028.
- h+ + NADPH + 2-methylpropanal => NADP+ + isobutyl alcohol in the cytosol. aldehyde dehydrogenase (isobutyl alcohol, NADP) (EC 1.1.1, 1.1.1.1, 1.1.1.21), encoded by PAS_chr4_0576.
- h+ + 4-methyl-2-oxopentanoate => CO2 + 3-methylbutanal in the cytosol. 4-Methyl-2-oxopentanoate decarboxylase (EC 4.1.1.1), encoded by PAS_chr3_0188 or PAS_chr3_0095.
- h+ + NADH + 3-methylbutanal => nad+ + isoamyl alcohol in the cytosol. aldehyde dehydrogenase (isoamyl alcohol, NAD) (EC 1.1.1.1, 1.1.1.265), encoded by PAS_chr2-1_0472 or PAS_chr3_1028.
- h+ + NADPH + 3-methylbutanal => NADP+ + isoamyl alcohol in the cytosol. aldehyde dehydrogenase (isoamyl alcohol, NADP) (EC 1.1.1.265), encoded by PAS_chr4_0576.
- H2O + isoamyl acetate => h+ + acetate + isoamyl alcohol in the cytosol. Isoamyl acetate-hydrolyzing esterase (EC 3.1), encoded by PAS_chr4_0922.
- H2O + isobutyl acetate => h+ + acetate + isobutyl alcohol in the cytosol. Isobutyl acetate-hydrolyzing esterase (EC 3.1), encoded by PAS_chr4_0922.
- H2O + ethylacetate => h+ + acetate + ethanol in the cytosol. Ethyl acetate-hydrolyzing esterase, encoded by PAS_chr4_0922.
- h+ + NADH + 2-methylbutanal => nad+ + 2-methyl-1-butanol in the cytosol. aldehyde dehydrogenase (2-methylbutanol, NAD) (EC 1.1.1.1, 1.1.1.2), encoded by PAS_chr2-1_0472 or PAS_chr3_1028.
- h+ + NADH + 2-methylbutanal => nad+ + 2-methyl-1-butanol in the mitochondria. aldehyde dehydrogenase (2-methylbutanol, NAD), mitochondrial (EC 1.1.1.1, 1.1.1.2), encoded by PAS_chr2-1_0472.
- h+ + NADPH + 2-methylbutanal => NADP+ + 2-methyl-1-butanol in the cytosol. aldehyde dehydrogenase (2-methylbutanol, NADP) (EC 1.1.1.2, 1.1.1.21), encoded by PAS_chr1-1_0360 or PAS_chr4_0576.
- h+ + NADH + 2-methylpropanal => nad+ + isobutyl alcohol in the mitochondria. aldehyde dehydrogenase (isobutyl alcohol, NAD), mitochondrial (EC 1.1.1.1), encoded by PAS_chr2-1_0472.
- h+ + NADH + 3-methylbutanal => nad+ + isoamyl alcohol in the mitochondria. aldehyde dehydrogenase (isoamyl alcohol, NAD), mitochondrial (EC 1.1.1.1, 1.1.1.265), encoded by PAS_chr2-1_0472.
- h+ + NADH + phenylacetaldehyde => nad+ + 2-phenylethanol in the cytosol. aldehyde dehydrogenase (2-phenylethanol, NAD) (EC 1.1.1.1, 1.1.1.90), encoded by PAS_chr2-1_0472 or PAS_chr3_1028.
- h+ + NADH + phenylacetaldehyde => nad+ + 2-phenylethanol in the mitochondria. aldehyde dehydrogenase (2-phenylethanol, NAD), mitochondrial (EC 1.1.1.1, 1.1.1.90), encoded by PAS_chr2-1_0472.
- h+ + NADPH + phenylacetaldehyde => NADP+ + 2-phenylethanol in the cytosol. aldehyde dehydrogenase (2-phenylethanol, NADP) (EC 1.1.1, 1.1.1.21), encoded by PAS_chr4_0576.
- h+ + NADH + indole-3-acetaldehyde => nad+ + indole-3-ethanol in the cytosol. aldehyde dehydrogenase (tryptophol, NAD) (EC 1.1.1.190), encoded by PAS_chr2-1_0472 or PAS_chr3_1028.
- h+ + NADH + indole-3-acetaldehyde => nad+ + indole-3-ethanol in the mitochondria. aldehyde dehydrogenase (tryptophol, NAD), mitochondrial (EC 1.1.1.190), encoded by PAS_chr2-1_0472.

Genes: PAS_chr3_0330, PAS_chr3_0188, PAS_chr3_0095, PAS_chr4_0922, PAS_chr2-1_0472, PAS_chr3_1028, PAS_chr1-1_0360, PAS_chr4_0576